AGORA2 Actinobacillus pleuropneumoniae S8: Biotin metabolism
Organism: Actinobacillus pleuropneumoniae S8
17 reactions and 10 genes.

- L-alanine + H+ + Pimeloyl-CoA ⇌ 8-Amino-7-oxononanoate + CO2 + CoA in the cytosol. 8-amino-7-oxononanoate synthase (EC 2.3.1.47), no gene assigned.
- 8-Amino-7-oxononanoate + S-Adenosyl-L-methionine ⇌ S-Adenosyl-4-methylthio-2-oxobutanoate + 7,8-Diaminononanoate in the cytosol. adenosylmethionine-8-amino-7-oxononanoate transaminase (EC 2.6.1.62), encoded by 1224142.3.1921.peg.
- ATP + CO2 + 7,8-Diaminononanoate → ADP + Dethiobiotin + 3 H+ + phosphate in the cytosol. dethiobiotin synthase (EC 6.3.3.3), encoded by 1224142.3.1360.peg or 1224142.3.1925.peg.
- S-Adenosyl-L-methionine + Dethiobiotin + Sulfur → Biotin + 5-Deoxyadenosine + H+ + L-methionine in the cytosol. Biotin synthase (EC 2.8.1.6), encoded by 1224142.3.798.peg.
- Biotin amide + H2O ⇌ Biotin + Ammonium in the cytosol. Biotin-amide amidohydrolase, encoded by argE or B838_RS0105690.
- Holocarboxylase (biotin covalent bound to Lys residue of apoC) + ATP + Bicarbonate → ADP + Carboxybiotin-carboxyl-carrier protein + H+ + phosphate in the cytosol. biotin-carboxyl-carrier-protein:carbon-dioxide ligase (ADP-forming), encoded by (B838_RS0106430 and B838_RS0106435 and unknown genes or WP_005611902.1.
- Biocytin + H2O → Biotin + L-lysine in the cytosol. Biotinidase (Biotin) (EC 3.5.1.12), encoded by B838_RS0105690 or argE.
- S-Adenosyl-L-methionine + Malonyl-CoA → S-Adenosyl-L-homocysteine + Malonyl-CoA methyl ester in the cytosol. Malonyl-CoA methyltransferase BioC (EC 2.1.1.197), no gene assigned.
- H+ + Malonyl-[acyl-carrier protein] + Malonyl-CoA methyl ester → 3-ketoglutaryl-ACP methyl ester + CO2 + CoA in the cytosol. Malonyl-CoA condensation catalyzed by FabH, no gene assigned.
- 3-ketoglutaryl-ACP methyl ester + H+ + NADPH → 3-hydroxyglutaryl-ACP methyl ester + NADP+ in the cytosol. 3-ketoacyl-ACP-reductase (FabG), no gene assigned.
- 3-hydroxyglutaryl-ACP methyl ester → Enoylglutaryl-ACP methyl ester + H2O in the cytosol. 3-hydroxyacyl-ACP-dehydratase (FabZ), no gene assigned.
- Enoylglutaryl-ACP methyl ester + H+ + NADPH → Glutaryl-ACP methyl ester + NADP+ in the cytosol. Enoyl-ACP-reductase (FabI), no gene assigned.
- Glutaryl-ACP methyl ester + H+ + Malonyl-[acyl-carrier protein] → 3-ketopimeloyl-ACP methyl ester + acyl carrier protein + CO2 in the cytosol. Glutaryl-ACP condensation catalyzed by FabB or FabF, no gene assigned.
- 3-ketopimeloyl-ACP methyl ester + H+ + NADPH → 3-hydroxypimeloyl-ACP methyl ester + NADP+ in the cytosol. 3-ketoacyl-ACP-reductase (FabG), no gene assigned.
- 3-hydroxypimeloyl-ACP methyl ester → Enoylpimeloyl-ACP methyl ester + H2O in the cytosol. 3-hydroxyacyl-ACP-dehydratase (FabZ), no gene assigned.
- Enoylpimeloyl-ACP methyl ester + H+ + NADPH → NADP+ + Pimeloyl-ACP methyl ester in the cytosol. Enoyl-ACP-reductase (FabI), no gene assigned.
- H2O + Pimeloyl-ACP methyl ester → H+ + methanol + Pimeloyl-ACP in the cytosol. Cleavage of ester from pimeloyl-ACP methyl ester (BioH) (EC 3.1.1.85), encoded by 1224142.3.1923_7.peg.

Genes: 1224142.3.1921.peg, argE, B838_RS0105690, B838_RS0106430, B838_RS0106435, WP_005611902.1, 1224142.3.798.peg, 1224142.3.1360.peg, 1224142.3.1925.peg, 1224142.3.1923_7.peg